lane122s000601_bin.8.s (franciscozorrilla/soil_auxo): Methionine Metabolism
Organism: an organism or community that the file does not name
9 reactions and 7 genes.
The model file names no subsystems; reactions are grouped by the subsystem or pathway that their identifiers have in BiGG, VMH, KEGG or MetaCyc, so a group may be only a fragment of its pathway.

1. Adenosylhomocysteinase, EC 3.3.1.1
   S-Adenosyl-L-homocysteine + H2O <-> Adenosine + L-Homocysteine  (cytosol)
   Genes: NODE_28_length_4569_cov_1_300534_1 or NODE_71_length_3217_cov_1_142038_3

2. Cystathionine beta synthase, EC 4.2.1.22
   L-Homocysteine + L-Serine -> L-Cystathionine + H2O  (cytosol)
   Genes: NODE_5_length_6820_cov_0_625686_7

3. Cystathionine g lyase, EC 4.4.1.1
   L-Cystathionine + H2O -> 2-Oxobutanoate + L-Cysteine + Ammonium  (cytosol)

4. Methionine synthase, EC 2.1.1.13
   5-Methyltetrahydrofolate + L-Homocysteine -> H+ + L-Methionine + 5,6,7,8-Tetrahydrofolate  (cytosol)
   Genes: NODE_29_length_4528_cov_1_068973_2

5. Methionine adenosyltransferase, EC 2.5.1.6
   ATP + H2O + L-Methionine -> S-Adenosyl-L-methionine + Phosphate + Diphosphate  (cytosol)
   Genes: NODE_132_length_2457_cov_1_456303_1

6. Methionine oxidation (spontaneous)
   Hydrogen peroxide + L-Methionine -> H2O + L-Methionine Sulfoxide  (cytosol)
   Genes: none (spontaneous)

7. L-methionine-S-oxide reductase, EC 1.8.4.13, 1.8.4.14
   L-Methionine Sulfoxide + Reduced thioredoxin -> H2O + L-Methionine + Oxidized thioredoxin  (cytosol)
   Genes: NODE_72_length_3191_cov_1_487155_1 or (NODE_72_length_3191_cov_1_487155_1 and NODE_91_length_2977_cov_1_292069_3)

8. Methionine oxidation 2 (spontaneous)
   Hydrogen peroxide + L-Methionine -> H2O + L-methionine-R-sulfoxide  (cytosol)
   Genes: none (spontaneous)

9. L-methionine-R-sulfoxide reductase, EC 1.8.4.14
   L-methionine-R-sulfoxide + Reduced thioredoxin -> H2O + L-Methionine + Oxidized thioredoxin  (cytosol)
   Genes: NODE_91_length_2977_cov_1_292069_3

Genes: NODE_28_length_4569_cov_1_300534_1, NODE_71_length_3217_cov_1_142038_3, NODE_5_length_6820_cov_0_625686_7, NODE_132_length_2457_cov_1_456303_1, NODE_29_length_4528_cov_1_068973_2, NODE_72_length_3191_cov_1_487155_1, NODE_91_length_2977_cov_1_292069_3